Benzoate degradation in Pseudomonas stutzeri XLDN R
Subsystem of AGORA2 Pseudomonas stutzeri XLDN R, a genome-scale metabolic model of Pseudomonas stutzeri XLDN R, version 2.01. It holds 11 reactions and 17 genes.
Reactions are grouped by the subsystem they have in other AGORA2 strains.

- Muconolactone ⇌ 5-Oxo-4,5-dihydrofuran-2-acetate in the cytoplasm. 2-Oxo-2,5-dihydrofuran-5-acetate delta3-delat2-isomerase (EC 5.3.3.4), encoded by A598_RS0115275 or A598_RS0108550. MetaNetX MNXR3657.
- 5-Oxo-4,5-dihydrofuran-2-acetate + H2O → 3-Oxoadipate + H+ in the cytoplasm. 3-oxoadipate enol-lactone hydrolase (EC 3.1.1.24), encoded by A598_RS0120145. MetaNetX MNXR4008.
- 2-Hydroxymuconate ⇌ 4-Oxalocrotonate in the cytoplasm. 4-oxalocrotonate tautomerase (EC 5.3.2.6), encoded by A598_RS0100040. MetaNetX MNXR59574.
- Protocatechuate + O2 → 3-Carboxy-cis,cis-muconate + 2 H+ in the cytoplasm. protocatechuate 3,4-dioxygenase (EC 1.13.11.3), encoded by A598_RS0120105 or A598_RS0120100. MetaNetX MNXR4119.
- 2-Carboxy-2,5-dihydro-5-oxofuran-2-acetate ⇌ 3-Carboxy-cis,cis-muconate + H+ in the cytoplasm. 2-Carboxy-2,5-dihydro-5-oxofuran-2-acetate lyase (decyclizing) (EC 5.5.1.2), encoded by A598_RS0120140. MetaNetX MNXR3655.
- benzoate + H+ + NADH + O2 → cis-1,2-dihydroxycyclohexa-3,5-diene-1-carboxylate + NAD+ in the cytoplasm. benzoate 1,2-dioxygenase (EC 1.14.12.10), encoded by A598_RS0115300 or A598_RS0103970 or A598_RS0103975 or A598_RS0115305. MetaNetX MNXR986.
- cis-1,2-dihydroxycyclohexa-3,5-diene-1-carboxylate + NAD+ → Catechol + CO2 + H+ + NADH in the cytoplasm. 1,2-dihydrodihydroxybenzoate dehydrogenase (EC 1.3.1.25), encoded by A598_RS0115290. MetaNetX MNXR989.
- Catechol + O2 → cis,cis-Muconate + H+ in the cytoplasm. catechol 1,2-dioxygenase (EC 1.13.11.1), encoded by A598_RS0115270. MetaNetX MNXR1048.
- cis,cis-Muconate + H+ ⇌ mucolactone in the cytoplasm. muconate cycloisomerase (EC 5.5.1.1), encoded by A598_RS0115280. MetaNetX MNXR3656.
- benzoate + H+ + NADPH + O2 → cis-1,2-dihydroxycyclohexa-3,5-diene-1-carboxylate + NADP+ in the cytoplasm. Benzoate 1,2-dioxygenase, NADP (EC 1.14.12.10), encoded by A598_RS0115300 or A598_RS0103970 or A598_RS0103975 or A598_RS0115305. MetaNetX MNXR16233.
- 2-Carboxy-2,5-dihydro-5-oxofuran-2-acetate + H+ → 5-Oxo-4,5-dihydrofuran-2-acetate + CO2 in the cytoplasm. 4-carboxymuconolactone decarboxylase (EC 4.1.1.44), encoded by A598_RS0120150 or A598_RS0112725 or A598_RS0116175. MetaNetX MNXR228.